GCA_000018045.1 (dienerlab/2026_strain_course): superoxide radicals degradation
Organism: an organism or community that the file does not name
5 reactions and 5 genes.

1. hydrogen-peroxide:hydrogen-peroxide oxidoreductase, EC 1.11.1.6, 1.11.1.21
   2 H2O2 -> 2 H2O + O2  (cytosol)
   Genes: CP000822_1_2535 or CP000822_1_444
   KEGG R00009; MetaNetX MNXR96455

2. methanol:hydrogen-peroxide oxidoreductase, EC 1.11.1.6, 1.11.1.21
   H2O2 + Methanol -> 2 H2O + Formaldehyde  (cytosol)
   Genes: CP000822_1_2535 or CP000822_1_444
   KEGG R00602; MetaNetX MNXR103159

3. Hydorogen-peroxide:hydrogen-peroxide oxidoreductase, EC 1.11.1.6, 1.11.1.21
   3 O2 + 2 3-Hydroxyanthranilate -> 3 H2O2 + Cinnavalininate  (cytosol)
   Genes: CP000822_1_2535 or CP000822_1_444

4. Hydorogen-peroxide:hydrogen-peroxide oxidoreductase, EC 1.11.1.6, 1.11.1.21
   4 O2 + 2 3-Hydroxyanthranilate -> 2 H+ + 2 H2O2 + 2 O2- + Cinnavalininate  (cytosol)
   Genes: CP000822_1_2535 or CP000822_1_444

5. Superoxide:superoxide oxidoreductase, EC 1.15.1.1
   2 H+ + 2 O2- -> H2O2 + O2  (cytosol)
   Genes: CP000822_1_1380 or CP000822_1_1389 or CP000822_1_2571